One subsystem of Path2Models BMID000000141878, a genome-scale metabolic model of Vibrio cholerae serotype O1 (strain ATCC 39541 / Ogawa 395 / O395): 33 reactions and 18 genes.
The model assigns no subsystems; reactions are grouped by the KEGG pathway of their KEGG reaction, so a group may be only a fragment of its pathway. Arrows are two-way because the pipeline did not curate directions.

1. Palmitoyl-CoA:oxygen 2-oxidoreductase, EC 1.3.3.6, 1.3.8.7, 1.3.8.8, 1.3.8.9, 1.3.99.-, 1.3.99.13, 1.3.99.3
   H(+) + palmitoyl-CoA + FAD <-> H(+) + FADH2 + (E)-hexadec-2-enoyl-CoA  (intracellular)
   Genes: VC0395_A1823

2. (S)-3-Hydroxyhexadecanoyl-CoA hydro-lyase, EC 4.2.1.17, 4.2.1.74
   H2O + (E)-hexadec-2-enoyl-CoA <-> (S)-3-hydroxypalmitoyl-CoA  (intracellular)
   Genes: VC0395_A0565 or VC0395_A2534

3. (S)-3-Hydroxyhexadecanoyl-CoA:NAD+ oxidoreductase, EC 1.1.1.211, 1.1.1.35
   H(+) + NADH(2-) + 3-oxopalmitoyl-CoA(4-) <-> NAD(+) + (S)-3-hydroxypalmitoyl-CoA  (intracellular)
   Genes: VC0395_A0565 or VC0395_A2534

4. (S)-3-Hydroxybutanoyl-CoA:NAD+ oxidoreductase, EC 1.1.1.157, 1.1.1.211, 1.1.1.35
   H(+) + NADH(2-) + acetoacetyl-CoA(4-) <-> (S)-3-hydroxybutanoyl-CoA(4-) + NAD(+)  (intracellular)
   Genes: VC0395_A0565 or VC0395_A2534

5. (S)-3-Hydroxybutanoyl-CoA hydro-lyase, EC 4.2.1.-, 4.2.1.116, 4.2.1.17, 4.2.1.55
   H2O + crotonoyl-CoA(4-) <-> (S)-3-hydroxybutanoyl-CoA(4-)  (intracellular)
   Genes: VC0395_A0565 or VC0395_A2534

6. (S)-3-Hydroxybutanoyl-CoA 3-epimerase, EC 5.1.2.3
   (R)-3-hydroxybutanoyl-CoA(4-) <-> (S)-3-hydroxybutanoyl-CoA(4-)  (intracellular)
   Genes: VC0395_A0565 or VC0395_A2534 or MetaCyc_GI4W_659_MONOMER

7. (S)-hydroxyhexanoyl-CoA:NAD+ oxidoreductase, EC 1.1.1.211, 1.1.1.35
   H(+) + NADH(2-) + 3-oxohexanoyl-CoA <-> (S)-3-hydroxyhexanoyl-CoA + NAD(+)  (intracellular)
   Genes: VC0395_A0565 or VC0395_A2534

8. (S)-Hydroxyhexanoyl-CoA hydro-lyase, EC 4.2.1.-, 4.2.1.17, 4.2.1.74
   H2O + trans-hex-2-enoyl-CoA <-> (S)-3-hydroxyhexanoyl-CoA  (intracellular)
   Genes: VC0395_A0565 or VC0395_A2534

9. (S)-hydroxyoctanoyl-CoA:NAD+ oxidoreductase, EC 1.1.1.211, 1.1.1.35
   H(+) + NADH(2-) + 3-oxooctanoyl-CoA <-> (S)-3-hydroxyoctanoyl-CoA + NAD(+)  (intracellular)
   Genes: VC0395_A0565 or VC0395_A2534

10. (S)-Hydroxyoctanoyl-CoA hydro-lyase, EC 4.2.1.17, 4.2.1.74
   H2O + trans-oct-2-enoyl-CoA <-> (S)-3-hydroxyoctanoyl-CoA  (intracellular)
   Genes: VC0395_A0565 or VC0395_A2534

11. (S)-hydroxydecanoyl-CoA:NAD+ oxidoreductase, EC 1.1.1.211, 1.1.1.35
   H(+) + NADH(2-) + 3-oxodecanoyl-CoA <-> (S)-3-hydroxydecanoyl-CoA + NAD(+)  (intracellular)
   Genes: VC0395_A0565 or VC0395_A2534

12. (S)-Hydroxydecanoyl-CoA hydro-lyase, EC 4.2.1.17, 4.2.1.74
   H2O + trans-dec-2-enoyl-CoA <-> (S)-3-hydroxydecanoyl-CoA  (intracellular)
   Genes: VC0395_A0565 or VC0395_A2534

13. (S)-3-hydroxydodecanoyl-CoA:NAD+ oxidoreductase, EC 1.1.1.211, 1.1.1.35
   H(+) + NADH(2-) + 3-oxolauroyl-CoA <-> (S)-3-hydroxylauroyl-CoA + NAD(+)  (intracellular)
   Genes: VC0395_A0565 or VC0395_A2534

14. (S)-3-Hydroxydodecanoyl-CoA hydro-lyase, EC 4.2.1.17, 4.2.1.74
   H2O + trans-dodec-2-enoyl-CoA(4-) <-> (S)-3-hydroxylauroyl-CoA  (intracellular)
   Genes: VC0395_A0565 or VC0395_A2534

15. primary_alcohol:NAD+ oxidoreductase, EC 1.1.1.1, 1.1.1.71
   H(+) + NADH(2-) + aldehyde <-> NAD(+) + a primary alcohol  (intracellular)
   Genes: VC0395_A1619 or MetaCyc_GI4W_1704_MONOMER or MetaCyc_GI4W_2530_MONOMER

16. (S)-3-Hydroxytetradecanoyl-CoA:NAD+ oxidoreductase, EC 1.1.1.211, 1.1.1.35
   H(+) + NADH(2-) + 3-oxotetradecanoyl-CoA <-> (S)-3-hydroxytetradecanoyl-CoA + NAD(+)  (intracellular)
   Genes: VC0395_A0565 or VC0395_A2534

17. (S)-3-Hydroxytetradecanoyl-CoA hydro-lyase, EC 4.2.1.17, 4.2.1.74
   H2O + trans-tetradec-2-enoyl-CoA <-> (S)-3-hydroxytetradecanoyl-CoA  (intracellular)
   Genes: VC0395_A0565 or VC0395_A2534

18. Aldehyde:NAD+ oxidoreductase, EC 1.2.1.3, 1.2.1.5
   H2O + aldehyde + NAD(+) <-> 2 H(+) + NADH(2-) + fatty acid anion  (intracellular)
   Genes: VC0395_A0344 or VC0395_A1414 or MetaCyc_GI4W_444_MONOMER or MetaCyc_GI4W_1501_MONOMER or MetaCyc_GI4W_3040_MONOMER

19. Decanoyl-CoA:(acceptor) 2,3-oxidoreductase, EC 1.3.3.6, 1.3.8.7, 1.3.8.8, 1.3.99.-, 1.3.99.13, 1.3.99.3
   H(+) + FADH2 + trans-dec-2-enoyl-CoA <-> H(+) + decanoyl-CoA + FAD  (intracellular)
   Genes: VC0395_A1823

20. Decanoyl-CoA:acetyl-CoA C-acyltransferase, EC 2.3.1.155, 2.3.1.16, 2.3.1.9
   CoA + 3-oxolauroyl-CoA <-> acetyl-CoA(4-) + decanoyl-CoA  (intracellular)
   Genes: VC0395_A0564 or VC0395_A2533

21. butanoyl-CoA:acetyl-CoA C-butanoyltransferase, EC 2.3.1.155, 2.3.1.16, 2.3.1.9
   CoA + 3-oxohexanoyl-CoA <-> acetyl-CoA(4-) + butanoyl-CoA  (intracellular)
   Genes: VC0395_0630 or VC0395_A0564 or VC0395_A2533

22. Hexanoyl-CoA:acetyl-CoA C-acyltransferase, EC 2.3.1.155, 2.3.1.16, 2.3.1.9
   CoA + 3-oxooctanoyl-CoA <-> acetyl-CoA(4-) + hexanoyl-CoA  (intracellular)
   Genes: VC0395_A0564 or VC0395_A2533

23. Octanoyl-CoA:acetyl-CoA C-acyltransferase, EC 2.3.1.155, 2.3.1.16, 2.3.1.9
   CoA + 3-oxodecanoyl-CoA <-> acetyl-CoA(4-) + octanoyl-CoA(4-)  (intracellular)
   Genes: VC0395_A0564 or VC0395_A2533

24. Lauroyl-CoA:acetyl-CoA C-acyltransferase, EC 2.3.1.155, 2.3.1.16, 2.3.1.9
   CoA + 3-oxotetradecanoyl-CoA <-> acetyl-CoA(4-) + lauroyl-CoA(4-)  (intracellular)
   Genes: VC0395_A0564 or VC0395_A2533

25. myristoyl-CoA:acetylCoA C-myristoyltransferase, EC 2.3.1.155, 2.3.1.16, 2.3.1.9
   CoA + 3-oxopalmitoyl-CoA(4-) <-> acetyl-CoA(4-) + myristoyl-CoA(4-)  (intracellular)
   Genes: VC0395_A0564 or VC0395_A2533

26. Acetyl-CoA:acetyl-CoA C-acetyltransferase, EC 2.3.1.16, 2.3.1.9
   CoA + acetoacetyl-CoA(4-) <-> 2 acetyl-CoA(4-)  (intracellular)
   Genes: VC0395_0630

27. Tetradecanoyl-CoA:(acceptor) 2,3-oxidoreductase, EC 1.3.3.6, 1.3.8.7, 1.3.8.8, 1.3.8.9, 1.3.99.-, 1.3.99.13, 1.3.99.3
   H(+) + myristoyl-CoA(4-) + FAD <-> H(+) + FADH2 + trans-tetradec-2-enoyl-CoA  (intracellular)
   Genes: VC0395_A1823

28. Lauroyl-CoA:(acceptor) 2,3-oxidoreductase, EC 1.3.3.6, 1.3.8.7, 1.3.8.8, 1.3.99.-, 1.3.99.13, 1.3.99.3
   H(+) + lauroyl-CoA(4-) + FAD <-> H(+) + FADH2 + trans-dodec-2-enoyl-CoA(4-)  (intracellular)
   Genes: VC0395_A1823

29. Octanoyl-CoA:oxygen 2-oxidoreductase, EC 1.3.3.6, 1.3.8.7, 1.3.8.8, 1.3.99.-, 1.3.99.13, 1.3.99.3
   H(+) + octanoyl-CoA(4-) + FAD <-> H(+) + FADH2 + trans-oct-2-enoyl-CoA  (intracellular)
   Genes: VC0395_A1823

30. Hexanoyl-CoA:(acceptor) 2,3-oxidoreductase, EC 1.3.3.6, 1.3.8.1, 1.3.8.7, 1.3.8.8, 1.3.99.-, 1.3.99.13, 1.3.99.2, 1.3.99.3
   H(+) + FADH2 + trans-hex-2-enoyl-CoA <-> H(+) + hexanoyl-CoA + FAD  (intracellular)
   Genes: VC0395_A1823

31. Butanoyl-CoA:oxygen 2-oxidoreductase, EC 1.3.3.6, 1.3.8.1, 1.3.8.7, 1.3.99.-, 1.3.99.2, 1.3.99.3
   H(+) + crotonoyl-CoA(4-) + FADH2 <-> H(+) + butanoyl-CoA + FAD  (intracellular)
   Genes: VC0395_A1823

32. cis,cis-3,6-Dodecadienoyl-CoA delta3-cis-delta2-trans-isomerase, EC 5.3.3.8
   trans,cis-Lauro-2,6-dienoyl-CoA <-> cis,cis-3,6-Dodecadienoyl-CoA  (intracellular)
   Genes: VC0395_A0565 or VC0395_A2534

33. Palmitate:CoA ligase (AMP-forming), EC 6.2.1.12, 6.2.1.3
   diphosphate(3-) + AMP + palmitoyl-CoA <-> palmitate + CoA + ATP  (intracellular)
   Genes: VC0395_A1570 or VC0395_A2060 or MetaCyc_GI4W_1655_MONOMER

Genes: VC0395_A1823, VC0395_A0565, VC0395_A2534, MetaCyc_GI4W_659_MONOMER, VC0395_0630, VC0395_A0564, VC0395_A2533, VC0395_A1619, MetaCyc_GI4W_1704_MONOMER, MetaCyc_GI4W_2530_MONOMER, VC0395_A0344, VC0395_A1414, MetaCyc_GI4W_444_MONOMER, MetaCyc_GI4W_1501_MONOMER, MetaCyc_GI4W_3040_MONOMER, VC0395_A1570, VC0395_A2060, MetaCyc_GI4W_1655_MONOMER

Subsystem: Fatty acid degradation